reduced_model_WT_P2_Bio143 (LewisLabUCSD/iCHO3K): TRANSPORT, MITOCHONDRIAL (part 2 of 2)
Organism: an organism or community that the file does not name
317 reactions and 73 genes.

reaction | equation | compartment | EC | gene rule | PMID
HMR_4964: HMR 4964 | H+ [cytosol] + citrate [cytosol] + (s)-malate(2-) [mitochondrion] -> H+ [mitochondrion] + citrate [mitochondrion] + (s)-malate(2-) [cytosol] | several | - | Slc25a1 | -
MALSO3tm: Malate:sulfite antiport, mitochondrial | sulfite [mitochondrion] + (s)-malate(2-) [cytosol] <-> sulfite [cytosol] + (s)-malate(2-) [mitochondrion] | several | - | Slc25a10 | -
MALtm: malate transport, mitochondrial | phosphate [mitochondrion] + (s)-malate(2-) [cytosol] <-> phosphate [cytosol] + (s)-malate(2-) [mitochondrion] | several | - | Slc25a10 | -
MALTSULtm: Malate:thiosulfate antiport, mitochondrial | thiosulfate [mitochondrion] + (s)-malate(2-) [cytosol] <-> (s)-malate(2-) [mitochondrion] + thiosulfate [cytosol] | several | - | Slc25a10 | -
r0913: Isocitrate/malate carrier, mitochondrial | isocitrate [mitochondrion] + (s)-malate(2-) [cytosol] <-> isocitrate [cytosol] + (s)-malate(2-) [mitochondrion] | several | - | Slc25a1 | -
r2375: Mitochondrial Carrier (MC) TCDB:2.A.29.7.2 | succinate [cytosol] + isocitrate [mitochondrion] <-> succinate [mitochondrion] + isocitrate [cytosol] | several | - | Slc25a1 | -
r2376: Mitochondrial Carrier (MC) TCDB:2.A.29.7.2 | isocitrate [mitochondrion] + oxalate [cytosol] <-> isocitrate [cytosol] + oxalate [mitochondrion] | several | - | Slc25a1 | -
r2385: Mitochondrial Carrier (MC) TCDB:2.A.29.7.2 | H+ [cytosol] + 2-oxoglutarate [mitochondrion] + isocitrate [cytosol] -> H+ [mitochondrion] + 2-oxoglutarate [cytosol] + isocitrate [mitochondrion] | several | - | Slc25a1 | -
r2419: Mitochondrial Carrier (MC) TCDB:2.A.29.2.7 | 2-oxoglutarate [cytosol] + phosphate [mitochondrion] <-> 2-oxoglutarate [mitochondrion] + phosphate [cytosol] | several | - | Slc25a10 | -
r2381: Mitochondrial Carrier (MC) TCDB:2.A.29.7.2 | H+ [cytosol] + 2-oxoglutarate [mitochondrion] + citrate [cytosol] -> H+ [mitochondrion] + 2-oxoglutarate [cytosol] + citrate [mitochondrion] | several | - | Slc25a1 | -
r2520: Mitochondrial Carrier (MC) TCDB:2.A.29.2.1 | 2-oxoglutarate [mitochondrion] + reduced glutathione [cytosol] <-> 2-oxoglutarate [cytosol] + reduced glutathione [mitochondrion] | several | - | Slc25a11 | -
r0885: Mitochondrial Carrier (MC) TCDB:2.A.29.2.7 | reduced glutathione [cytosol] + phosphate [mitochondrion] <-> phosphate [cytosol] + reduced glutathione [mitochondrion] | several | - | Slc25a10 | -
r2393: Mitochondrial Carrier (MC) TCDB:2.A.29.7.2 | isocitrate [mitochondrion] + phosphoenolpyruvate [cytosol] <-> isocitrate [cytosol] + phosphoenolpyruvate [mitochondrion] | several | - | Slc25a1 | -
r2386: Mitochondrial Carrier (MC) TCDB:2.A.29.7.2 | H+ [cytosol] + succinate [mitochondrion] + isocitrate [cytosol] -> H+ [mitochondrion] + succinate [cytosol] + isocitrate [mitochondrion] | several | - | Slc25a1 | -
r0830: Mitochondrial Carrier (MC) TCDB:2.A.29.2.2 | succinate [cytosol] + sulfite [mitochondrion] <-> succinate [mitochondrion] + sulfite [cytosol] | several | - | Slc25a10 | -
r0836: Sulfite/malonoate carrier, mitochondrial | sulfite [mitochondrion] + malonate; propanedioate [cytosol] <-> sulfite [cytosol] + malonate; propanedioate [mitochondrion] | several | - | Slc25a10 | -
r0834: Pi/malonoate carrier, mitochondrial | phosphate [mitochondrion] + malonate; propanedioate [cytosol] <-> phosphate [cytosol] + malonate; propanedioate [mitochondrion] | several | - | Slc25a10 | -
r0835: Sulfate/malonoate carrier, mitochondrial | sulfate [mitochondrion] + malonate; propanedioate [cytosol] <-> sulfate [cytosol] + malonate; propanedioate [mitochondrion] | several | - | Slc25a10 | -
r2382: Mitochondrial Carrier (MC) TCDB:2.A.29.7.2 | H+ [cytosol] + succinate [mitochondrion] + citrate [cytosol] -> H+ [mitochondrion] + succinate [cytosol] + citrate [mitochondrion] | several | - | Slc25a1 | -
r2387: Mitochondrial Carrier (MC) TCDB:2.A.29.7.2 | H+ [cytosol] + isocitrate [cytosol] + (s)-malate(2-) [mitochondrion] -> H+ [mitochondrion] + isocitrate [mitochondrion] + (s)-malate(2-) [cytosol] | several | - | Slc25a1 | -
r2388: Mitochondrial Carrier (MC) TCDB:2.A.29.7.2 | H+ [cytosol] + isocitrate [cytosol] + oxalate [mitochondrion] -> H+ [mitochondrion] + isocitrate [mitochondrion] + oxalate [cytosol] | several | - | Slc25a1 | -
r2420: Mitochondrial Carrier (MC) TCDB:2.A.29.2.7 | phosphate [mitochondrion] + oxalate [cytosol] <-> phosphate [cytosol] + oxalate [mitochondrion] | several | - | Slc25a10 | -
r2384: Mitochondrial Carrier (MC) TCDB:2.A.29.7.2 | H+ [cytosol] + citrate [cytosol] + oxalate [mitochondrion] -> H+ [mitochondrion] + citrate [mitochondrion] + oxalate [cytosol] | several | - | Slc25a1 | -
r2392: Mitochondrial Carrier (MC) TCDB:2.A.29.7.2 | H+ [cytosol] + oxalate [mitochondrion] + cis-aconitate(3-); (1z)-prop-1-ene-1,2,3-tricarboxylat [cytosol] -> H+ [mitochondrion] + oxalate [cytosol] + cis-aconitate(3-); (1z)-prop-1-ene-1,2,3-tricarboxylat [mitochondrion] | several | - | Slc25a1 | -
r2391: Mitochondrial Carrier (MC) TCDB:2.A.29.7.2 | H+ [cytosol] + (s)-malate(2-) [mitochondrion] + cis-aconitate(3-); (1z)-prop-1-ene-1,2,3-tricarboxylat [cytosol] -> H+ [mitochondrion] + (s)-malate(2-) [cytosol] + cis-aconitate(3-); (1z)-prop-1-ene-1,2,3-tricarboxylat [mitochondrion] | several | - | Slc25a1 | -
GLNtm: L-glutamine transport via electroneutral transporter | l-glutamine [cytosol] -> l-glutamine [mitochondrion] | several | - | - | -
GLUt2m: L-glutamate reversible transport via proton symport, mitochondrial | H+ [cytosol] + l-glutamate(1-) [cytosol] <-> H+ [mitochondrion] + l-glutamate(1-) [mitochondrion] | several | - | Slc25a18 or Slc25a22 | -
ASPGLUm: aspartate-glutamate mitochondrial shuttle | H+ [cytosol] + l-aspartate(1-) [mitochondrion] + l-glutamate(1-) [cytosol] <-> l-aspartate(1-) [cytosol] + H+ [mitochondrion] + l-glutamate(1-) [mitochondrion] | several | - | Slc25a12 or Slc25a13 | -
3SALAASPm: cysteinesulfinate-aspartate mitochondrial shuttle | l-aspartate(1-) [cytosol] + 3-sulfino-l-alanine [mitochondrion] <-> l-aspartate(1-) [mitochondrion] + 3-sulfino-l-alanine [cytosol] | several | - | Slc25a13 or Slc25a12 | -
GLXtm: glyoxylate transport, mitochondrial | glyoxylate [cytosol] <-> glyoxylate [mitochondrion] | several | - | - | -
GLYBtm: Glycine betaine transport via diffusion (mitochondria to cytosol) | glycine betaine [mitochondrion] <-> glycine betaine [cytosol] | several | - | - | -
GLYCLTtm: Transport of Glycolate, Mitochondrial | glycolate c2h3o3 [mitochondrion] <-> glycolate c2h3o3 [cytosol] | several | - | - | -
GLYCtm: glycerol transport | glycerol [cytosol] <-> glycerol [mitochondrion] | several | - | - | -
GSNtm: guanosine facilated transport in mitochondria | guanosine [cytosol] <-> guanosine [mitochondrion] | several | - | LOC100754792 | -
GTPtm: GTP diffusion in mitochondrion | gtp c10h12n5o14p3 [cytosol] <-> gtp c10h12n5o14p3 [mitochondrion] | several | - | Slc25a36 | -
H2St_m: Hydrogen sulfide diffusion between the cytosol and mitochondria | hydrosulfide [cytosol] -> hydrosulfide [mitochondrion] | several | - | - | -
HEXDTRtm: Transport of 7, 10, 13-Hexadecatrienoic Acid into Cytosol | H+ [cytosol] + (z,z,z)-7,10,13-hexadecatrienoic acid [mitochondrion] -> H+ [mitochondrion] + (z,z,z)-7,10,13-hexadecatrienoic acid [cytosol] | several | - | Ucp1 | -
HMR_1630: 7Alpha-Hydroxycholest-4-En-3-One 12Alpha-Hydroxylase | (25r)-3alpha,7alpha,12alpha-trihydroxy-5beta-cholestan-26-oyl coenzyme a [cytosol] <-> (25r)-3alpha,7alpha,12alpha-trihydroxy-5beta-cholestan-26-oyl coenzyme a [mitochondrion] | several | - | LOC100770995 | -
HMR_1666: Cholate Coenzyme A Ligase | cholate c [mitochondrion] -> cholate c [cytosol] | several | - | Slc27a5 or Slc27a2 | -
HMR_1694: Propanoyl Coenzyme A C-Acyltransferase | 3alpha,7alpha-dihydroxy-5beta-cholestanate [cytosol] <-> 3alpha,7alpha-dihydroxy-5beta-cholestanate [mitochondrion] | several | - | LOC100754813 or Hadhb or Myo5b or Acaa2 | -
HMR_3864: HMR 3864 | H+ [cytosol] + l-glutamate(1-) [cytosol] + 3-sulfino-l-alanine [mitochondrion] -> H+ [mitochondrion] + l-glutamate(1-) [mitochondrion] + 3-sulfino-l-alanine [cytosol] | several | - | Slc25a13 or Slc25a12 | -
HMR_4756: HMR 4756 | protoporphyrin [cytosol] <-> protoporphyrin [mitochondrion] | several | - | Abcb6 | -
HMR_5420 | iron (fe2+) [cytosol] -> iron (fe2+) [mitochondrion] | several | - | Slc25a37 or Slc25a28 | -
HMR_7757: HMR 7757 | H+ [cytosol] + succinyl coenzyme a [cytosol] <-> H+ [mitochondrion] + succinyl-coa [mitochondrion] | several | - | Dbi | -
HMR_7758: HMR 7758 | H+ [cytosol] + choloyl-coa(4-) [cytosol] <-> H+ [mitochondrion] + choloyl-coa(4-) [mitochondrion] | several | - | Dbi | -
HPDECEtm: Transport of Trans-Delta-2-Heptadecanoic Acid, Mitochondrial | H+ [cytosol] + trans-delta-2-heptadecanoic acid [mitochondrion] -> H+ [mitochondrion] + trans-delta-2-heptadecanoic acid [cytosol] | several | - | Ucp1 | -
Htm: Uncoupling protein | H+ [mitochondrial intermembrane space] -> H+ [mitochondrion] | several | - | Slc25a14 or Ucp3 or Ucp3 or LOC100758980 or Slc25a14 or Ucp1 or Slc25a27 | -
IND3ACtm: Indole 3 acetate mitochondrial transport via diffusion | indole 3 acetate c10h8no2 [cytosol] <-> indole 3 acetate c10h8no2 [mitochondrion] | several | - | - | -
INStm: inosine facilated transport in mitochondria | inosine [cytosol] <-> inosine [mitochondrion] | several | - | LOC100754792 | -
ITPtm: ITP diffusion in mitochondrion | itp c10h11n4o14p3 [cytosol] <-> itp(3-) [mitochondrion] | several | - | Slc25a36 | -
L_LACtm: L-lactate transport, mitochondrial | H+ [cytosol] + (s)-lactate [cytosol] <-> H+ [mitochondrion] + (s)-lactate [mitochondrion] | several | - | Slc16a1 | -
LYStm: Lysine mitochondrial transport via ornithine carrier | H+ [mitochondrion] + l-lysinium(1+) [cytosol] <-> H+ [cytosol] + l-lysinium(1+) [mitochondrion] | several | - | Slc25a15 | -
NAtm: sodium proton antiporter (H:NA is 1:1) | H+ [mitochondrion] + sodium [cytosol] <-> H+ [cytosol] + sodium (1+) [mitochondrion] | several | - | Slc9b2 | -
CAtm7: calcium / sodium antiporter (1:3), mitochondrial | 3 sodium [cytosol] + calcium(2+) [mitochondrion] <-> calcium [cytosol] + 3 sodium (1+) [mitochondrion] | several | - | Slc8a3 or Slc8a1 or Slc8a2 | -
AMPt4: AMP, calcium cotransport | amp c10h12n5o7p [cytosol] + calcium [cytosol] -> amp c10h12n5o7p [mitochondrion] + calcium(2+) [mitochondrion] | several | - | Slc25a23 or Slc25a24 or Slc25a25 | -
2HOGNatm: Transport of 2-hydroxyglutarate, Mitochondrial | sodium [cytosol] + 2-hydroxyglutarate [cytosol] <-> sodium (1+) [mitochondrion] + 2-hydroxyglutarate [mitochondrion] | several | - | - | -
PCFLOPm: phosphatidylcholine flippase | atp c10h12n5o13p3 [cytosol] + h2o [cytosol] + phosphatidylcholine [mitochondrion] -> H+ [cytosol] + phosphate [cytosol] + adp c10h12n5o10p2 [cytosol] + phosphatidylcholine [cytosol] | several | - | (Atp8a1 or Atp8a2 or Atp8b1 or Atp8b2 or Atp8b3 or Atp8b4 or Atp9b or Atp10a or Atp10b or Atp11a or Atp11b or Atp11c) and (Tmem30a or Tmem30b) | -
PHEMEtabc: Heme transport to cytosol via ABC system | atp c10h12n5o13p3 [cytosol] + h2o [cytosol] + protoheme c34h30fen4o4 [mitochondrion] -> H+ [cytosol] + phosphate [cytosol] + adp c10h12n5o10p2 [cytosol] + protoheme c34h30fen4o4 [cytosol] | several | - | Abcb7 | -
PHPYRtm: Transport of Phenylpyruvate via Proton Symport, Mitochondrial | H+ [mitochondrion] + phenylpyruvate [mitochondrion] <-> H+ [cytosol] + phenylpyruvate [cytosol] | several | - | Mpc1 or Mpc2 | -
PIt2m: phosphate transporter, mitochondrial | H+ [cytosol] + phosphate [cytosol] <-> H+ [mitochondrion] + phosphate [mitochondrion] | several | - | Slc25a3 | -
PostulatedtRXN20: Postulated transport reaction | 9-octadecenoyl-coa; cis-9-octadecenoyl-coa [cytosol] <-> 9-octadecenoyl-coa; cis-9-octadecenoyl-coa [mitochondrion] | several | - | - | -
PRGNLONEtm: pregnenolone intracellular transport | pregnenolone [cytosol] <-> pregnenolone [mitochondrion] | several | - | - | -
PSFLIPm: phosphatidylserine flippase | atp c10h12n5o13p3 [cytosol] + h2o [cytosol] + phosphatidylserine [cytosol] -> H+ [cytosol] + phosphate [cytosol] + adp c10h12n5o10p2 [cytosol] + phosphatidylserine [mitochondrion] | several | - | Atp8a2 or Atp10a or Atp8a1 | -
PYRt2m: pyruvate mitochondrial transport via proton symport | H+ [cytosol] + pyruvate [cytosol] <-> pyruvate [mitochondrion] + H+ [mitochondrion] | several | - | Slc16a1 | -
PYRtm: pyruvate transport, mitochondrial | pyruvate [cytosol] <-> pyruvate [mitochondrion] | several | - | Mpc1 and Mpc2 | -
SARCStm: Sarcosine transport (mitochondrial) | sarcosine c3h7no2 [cytosol] <-> sarcosine c3h7no2 [mitochondrion] | several | - | - | -
SameRxns016 | octadecenoate (n-c18:1); cis-9-octadecenoate [mitochondrion] <-> octadecenoate (n-c18:1) [extracellular space] | several | - | - | -
SameRxns017 | behenate, docosanoate [mitochondrion] <-> behenate, docosanoate [extracellular space] | several | - | - | -
SameRxns023 | hexacosanoyl-coa (n-c26:0coa) [mitochondrion] <-> hexacosanoyl coa n c260coa c47h82n7o17p3s [cytosol] | several | - | - | -
SameRxns024 | lignocerate; tetracosanoic acid [mitochondrion] <-> lignoceric acid [cytosol] | several | - | - | -
SameRxns026 | nervonyl coa; (z)-tetracos-15-enoyl coa [mitochondrion] <-> nervonyl coenzyme a [cytosol] | several | - | - | -
SameRxns029 | tetracosapentaenoyl coenzyme a, n-3 [mitochondrion] <-> tetracosapentaenoyl coenzyme a, n-3 [cytosol] | several | - | - | -
SameRxns030 | tetracosatetraenoyl coenzyme a [mitochondrion] <-> tetracosatetraenoyl coenzyme a [cytosol] | several | - | - | -
SameRxns032 | octadecanoate (n-c18:0) [mitochondrion] <-> octadecanoate (n-c18:0) [extracellular space] | several | - | - | -
SameRxns033 | arachidate [mitochondrion] <-> arachidic acid [extracellular space] | several | - | - | -
SameRxns088 | nmn c11h14n2o8p [mitochondrion] <-> nmn c11h14n2o8p [cytosol] | several | - | - | -
SameRxns090 | nicotinate d-ribonucleotide [mitochondrion] <-> nicotinate d-ribonucleotide [cytosol] | several | - | - | -
SameRxns091 | deamino-nad+ [mitochondrion] <-> deamino-nad+ [cytosol] | several | - | - | -
SameRxns100 | didp; 2'-deoxyinosine-5'-diphosphate(3-) [mitochondrion] <-> didp; 2'-deoxyinosine-5'-diphosphate(3-) [cytosol] | several | - | - | -
SameRxns101 | ditp(4-) [mitochondrion] <-> ditp(4-) [cytosol] | several | - | - | -
SameRxns102 | idp(3-) [mitochondrion] <-> idp c10h11n4o11p2 [cytosol] | several | - | - | -
SameRxns105 | IMP [mitochondrion] <-> imp c10h11n4o8p [extracellular space] | several | - | - | -
TCYNTtm: Thiocyanate transport via diffusion (mitochondrial) | thiocyanate [mitochondrion] -> thiocyanate [cytosol] | several | - | - | -
THEXDDtm: Transport of 7Z, 10Z-Hexadecadienoic Acid into Cytosol | H+ [cytosol] + 7z,10z-hexadecadienoic acid [mitochondrion] -> H+ [mitochondrion] + 7z,10z-hexadecadienoic acid [cytosol] | several | - | Ucp1 | -
THFtm: 5,6,7,8-Tetrahydrofolate transport, diffusion, mitochondrial | 5,6,7,8-tetrahydrofolate [cytosol] <-> 5,6,7,8-tetrahydrofolate [mitochondrion] | several | - | - | -
THMMPtm: Thiamine monophosphate transport, mitochondrial | h2o [mitochondrion] + thiamin monophosphate [cytosol] <-> h2o [cytosol] + thiamin monophosphate [mitochondrion] | several | - | - | -
THMPPtm: Thiamine diphosphate transport in via anion antiport, mitochondria | 2 h2o [mitochondrion] + thiamine diphosphate [cytosol] -> 2 h2o [cytosol] + thiamine diphosphate [mitochondrion] | several | - | Slc25a19 | -
THYMDtm: thymd transport | thymidine c10h14n2o5 [cytosol] <-> thymidine c10h14n2o5 [mitochondrion] | several | - | LOC100754792 | -
Uritm: Uridine facilitated transport in mitochondria | uridine [cytosol] <-> uridine [mitochondrion] | several | - | LOC100754792 | -
UTPtm: UTP diffusion in mitochondrion | Uridine 5'-triphosphate [cytosol] <-> Uridine 5'-triphosphate [mitochondrion] | several | - | Slc25a36 | -
q10h2tc: transport of ubiquinol into cytosol | ubiquinol-10 [mitochondrion] <-> ubiquinol-10 [cytosol] | several | - | - | -
q10tm: transport of ubiquinone into mitochondria | ubiquinone-10 [cytosol] <-> ubiquinone-10 [mitochondrion] | several | - | - | -
r0926: Postulated transport reaction | 3-phospho-d-glycerate [mitochondrion] -> 3-phospho-d-glycerate [cytosol] | several | - | - | -
r0950: dGMP transport (Facilitated diffusion) | dgmp c10h12n5o7p [mitochondrion] -> dgmp c10h12n5o7p [cytosol] | several | - | - | -
r0962: Folate facilitated diffusion, mitochondrial | folate [cytosol] -> folate [mitochondrion] | several | - | Slc25a32 | -
r0973: Facilitated diffusion | pantetheine [mitochondrion] <-> pantetheine [cytosol] | several | - | - | -
r1078: Tyrosine Vesicular transport | l-tyrosine [cytosol] -> l-tyrosine [mitochondrion] | several | - | - | -
r1291: Postulated transport reaction | propanoyl-coa [cytosol] <-> propanoyl-coa [mitochondrion] | several | - | - | -
r1437: Transport reaction | l-cysteine [cytosol] -> l-cysteine [mitochondrion] | several | - | - | -
r1456: Transport reaction | H+ [cytosol] + l-phenylalanine [mitochondrion] -> H+ [mitochondrion] + l-phenylalanine [cytosol] | several | - | - | -
r1467: Postulated transport reaction | octadecenoyl-coa (n-c18:1coa) [cytosol] <-> octadecenoyl-coa (n-c18:1coa) [mitochondrion] | several | - | - | -
VACC: Transport of trans-vaccenate, mitochondrial | trans-vaccenate [peroxisome] <-> trans-vaccenate [mitochondrion] | several | - | - | -
CRVNC: Transport of cervonic acid, mitochondrial | cervonic acid, c22:6 n-3 [peroxisome] <-> cervonic acid, c22:6 n-3 [mitochondrion] | several | - | - | -
C184CRN: Transport of c8:1fatty acyl-carnitine, mitochondrial | c8:1fatty acyl-carnitine, derived from c18:4 [peroxisome] <-> c8:1fatty acyl-carnitine, derived from c18:4 [mitochondrion] | several | - | - | -
5B471224ATtm: Transport of 5beta-cholestan-3alpha,7alpha,12alpha,24(s)-tetrol, mitochondrial | 5beta-cholestan-3alpha,7alpha,12alpha,24(s)-tetrol [cytosol] <-> 5beta-cholestan-3alpha,7alpha,12alpha,24(s)-tetrol [mitochondrion] | several | - | - | -
5B3724Ttm: Transport of 5beta-cholestane-3alpha,7alpha,24-triol, mitochondrial | 5beta-cholestane-3alpha,7alpha,24-triol [cytosol] <-> 5beta-cholestane-3alpha,7alpha,24-triol [mitochondrion] | several | - | - | -
TETRAHCAtm: Transport of tetrahca, mitochondrial | tetrahca [cytosol] <-> tetrahca [mitochondrion] | several | - | - | -
3724THCAtm: Transport of 3,7,24thca, mitochondrial | 3,7,24thca [cytosol] <-> 3,7,24thca [mitochondrion] | several | - | - | -
HMR_8505: HMR 8505 | (s)-lactaldehyde [cytosol] <-> (s)-lactaldehyde [mitochondrion] | several | - | - | -
HMR_8510: HMR 8510 | (r)-s-lactoylglutathionate(1-) [cytosol] <-> (r)-s-lactoylglutathionate(1-) [mitochondrion] | several | - | - | -
HMR_8562 | indole 3 acetaldehyde c10h9no [cytosol] <-> indole 3 acetaldehyde c10h9no [mitochondrion] | several | - | - | -
PGP_cho_tm: Transport of Phosphatidyl Glycerol Phosphate, Mitochondrial | phosphatidyl glycerol phosphate [mitochondrion] <-> phosphatidyl glycerol phosphate [cytosol] | several | - | - | -
DNDPt10m: dADP transport via dCDP antiport | dadp c10h12n5o9p2 [cytosol] + dcdp c9h12n3o10p2 [mitochondrion] <-> dadp c10h12n5o9p2 [mitochondrion] + dcdp c9h12n3o10p2 [cytosol] | several | - | Slc25a19 | -
DNDPt11m: dADP transport via dGDP antiport | dadp c10h12n5o9p2 [cytosol] + dgdp c10h12n5o10p2 [mitochondrion] <-> dgdp c10h12n5o10p2 [cytosol] + dadp c10h12n5o9p2 [mitochondrion] | several | - | Slc25a19 | -
DNDPt40m: dUTP transport via dADP antiport | dadp c10h12n5o9p2 [mitochondrion] + dutp c9h11n2o14p3 [cytosol] -> dadp c10h12n5o9p2 [cytosol] + dutp c9h11n2o14p3 [mitochondrion] | several | - | Slc25a19 | -
DNDPt12m: dADP transport via ADP antiport | adp c10h12n5o10p2 [mitochondrion] + dadp c10h12n5o9p2 [cytosol] -> adp c10h12n5o10p2 [cytosol] + dadp c10h12n5o9p2 [mitochondrion] | several | - | Slc25a19 | -
DNDPt49m: dTTP transport via dADP antiport | dadp c10h12n5o9p2 [mitochondrion] + dttp c10h13n2o14p3 [cytosol] -> dadp c10h12n5o9p2 [cytosol] + dttp c10h13n2o14p3 [mitochondrion] | several | - | Slc25a19 | -
DNDPt13m: dADP transport via ATP antiport | atp c10h12n5o13p3 [mitochondrion] + dadp c10h12n5o9p2 [cytosol] -> atp c10h12n5o13p3 [cytosol] + dadp c10h12n5o9p2 [mitochondrion] | several | - | Slc25a19 | -
DNDPt54m: dCTP transport via dADP antiport | dctp c9h12n3o13p3 [cytosol] + dadp c10h12n5o9p2 [mitochondrion] -> dadp c10h12n5o9p2 [cytosol] + dctp c9h12n3o13p3 [mitochondrion] | several | - | Slc25a19 | -
DNDPt8m: dADP transport via dUDP antiport | dadp c10h12n5o9p2 [cytosol] + dudp c9h11n2o11p2 [mitochondrion] <-> dadp c10h12n5o9p2 [mitochondrion] + dudp c9h11n2o11p2 [cytosol] | several | - | Slc25a19 | -
DNDPt59m: dGTP transport via dADP antiport | dgtp c10h12n5o13p3 [cytosol] + dadp c10h12n5o9p2 [mitochondrion] -> dadp c10h12n5o9p2 [cytosol] + dgtp c10h12n5o13p3 [mitochondrion] | several | - | Slc25a19 | -
DNDPt9m: dADP transport via dTDP antiport | dadp c10h12n5o9p2 [cytosol] + dtdp c10h13n2o11p2 [mitochondrion] <-> dadp c10h12n5o9p2 [mitochondrion] + dtdp c10h13n2o11p2 [cytosol] | several | - | Slc25a19 | -
DNDPt7m: dATP transport via dADP antiport | datp c10h12n5o12p3 [cytosol] + dadp c10h12n5o9p2 [mitochondrion] -> dadp c10h12n5o9p2 [cytosol] + datp c10h12n5o12p3 [mitochondrion] | several | - | Slc25a19 | -
DNDPt14m: dUDP transport via dTDP antiport | dtdp c10h13n2o11p2 [mitochondrion] + dudp c9h11n2o11p2 [cytosol] <-> dtdp c10h13n2o11p2 [cytosol] + dudp c9h11n2o11p2 [mitochondrion] | several | - | Slc25a19 | -
DNDPt20m: dTDP transport via ATP antiport | atp c10h12n5o13p3 [mitochondrion] + dtdp c10h13n2o11p2 [cytosol] -> atp c10h12n5o13p3 [cytosol] + dtdp c10h13n2o11p2 [mitochondrion] | several | - | Slc25a19 | -
DNDPt23m: dTDP transport via dGTP antiport | dgdp c10h12n5o10p2 [mitochondrion] + dtdp c10h13n2o11p2 [cytosol] <-> dgdp c10h12n5o10p2 [cytosol] + dtdp c10h13n2o11p2 [mitochondrion] | several | - | Slc25a19 | -
DNDPt15m: dUDP transport via dGDP antiport | dgdp c10h12n5o10p2 [mitochondrion] + dudp c9h11n2o11p2 [cytosol] <-> dgdp c10h12n5o10p2 [cytosol] + dudp c9h11n2o11p2 [mitochondrion] | several | - | Slc25a19 | -
DNDPt28m: dCDP transport via dGDP antiport | dcdp c9h12n3o10p2 [cytosol] + dgdp c10h12n5o10p2 [mitochondrion] <-> dgdp c10h12n5o10p2 [cytosol] + dcdp c9h12n3o10p2 [mitochondrion] | several | - | Slc25a19 | -
DNDPt17m: dUDP transport via dCDP antiport | dcdp c9h12n3o10p2 [mitochondrion] + dudp c9h11n2o11p2 [cytosol] <-> dcdp c9h12n3o10p2 [cytosol] + dudp c9h11n2o11p2 [mitochondrion] | several | - | Slc25a19 | -
DNDPt25m: dTDP transport via dCDP antiport | dcdp c9h12n3o10p2 [mitochondrion] + dtdp c10h13n2o11p2 [cytosol] <-> dcdp c9h12n3o10p2 [cytosol] + dtdp c10h13n2o11p2 [mitochondrion] | several | - | Slc25a19 | -
DNDPt30m: dCDP transport via ADP antiport | adp c10h12n5o10p2 [mitochondrion] + dcdp c9h12n3o10p2 [cytosol] -> adp c10h12n5o10p2 [cytosol] + dcdp c9h12n3o10p2 [mitochondrion] | several | - | Slc25a19 | -
DNDPt3m: dATP transport via dCDP antiport | datp c10h12n5o12p3 [cytosol] + dcdp c9h12n3o10p2 [mitochondrion] -> datp c10h12n5o12p3 [mitochondrion] + dcdp c9h12n3o10p2 [cytosol] | several | - | Slc25a19 | -
DNDPt31m: dCDP transport via ATP antiport | atp c10h12n5o13p3 [mitochondrion] + dcdp c9h12n3o10p2 [cytosol] -> atp c10h12n5o13p3 [cytosol] + dcdp c9h12n3o10p2 [mitochondrion] | several | - | Slc25a19 | -
DNDPt41m: dUTP transport via dCDP antiport | dcdp c9h12n3o10p2 [mitochondrion] + dutp c9h11n2o14p3 [cytosol] -> dcdp c9h12n3o10p2 [cytosol] + dutp c9h11n2o14p3 [mitochondrion] | several | - | Slc25a19 | -
DNDPt50m: dTTP transport via dCDP antiport | dcdp c9h12n3o10p2 [mitochondrion] + dttp c10h13n2o14p3 [cytosol] -> dcdp c9h12n3o10p2 [cytosol] + dttp c10h13n2o14p3 [mitochondrion] | several | - | Slc25a19 | -
DNDPt51m: dCTP transport via dCDP antiport | dctp c9h12n3o13p3 [cytosol] + dcdp c9h12n3o10p2 [mitochondrion] -> dctp c9h12n3o13p3 [mitochondrion] + dcdp c9h12n3o10p2 [cytosol] | several | - | Slc25a19 | -
DNDPt63m: dGTP transport via dCDP antiport | dgtp c10h12n5o13p3 [cytosol] + dcdp c9h12n3o10p2 [mitochondrion] -> dgtp c10h12n5o13p3 [mitochondrion] + dcdp c9h12n3o10p2 [cytosol] | several | - | Slc25a19 | -
DNDPt37m: dUTP transport via dTDP antiport | dtdp c10h13n2o11p2 [mitochondrion] + dutp c9h11n2o14p3 [cytosol] -> dtdp c10h13n2o11p2 [cytosol] + dutp c9h11n2o14p3 [mitochondrion] | several | - | Slc25a19 | -
DNDPt21m: dTDP transport via ADP antiport | adp c10h12n5o10p2 [mitochondrion] + dtdp c10h13n2o11p2 [cytosol] -> adp c10h12n5o10p2 [cytosol] + dtdp c10h13n2o11p2 [mitochondrion] | several | - | Slc25a19 | -
DNDPt47m: dTTP transport via dTDP antiport | dtdp c10h13n2o11p2 [mitochondrion] + dttp c10h13n2o14p3 [cytosol] -> dtdp c10h13n2o11p2 [cytosol] + dttp c10h13n2o14p3 [mitochondrion] | several | - | Slc25a19 | -
DNDPt5m: dATP transport via dTDP antiport | datp c10h12n5o12p3 [cytosol] + dtdp c10h13n2o11p2 [mitochondrion] -> datp c10h12n5o12p3 [mitochondrion] + dtdp c10h13n2o11p2 [cytosol] | several | - | Slc25a19 | -
DNDPt61m: dGTP transport via dTDP antiport | dgtp c10h12n5o13p3 [cytosol] + dtdp c10h13n2o11p2 [mitochondrion] -> dgtp c10h12n5o13p3 [mitochondrion] + dtdp c10h13n2o11p2 [cytosol] | several | - | Slc25a19 | -
DNDPt38m: dUTP transport via dUDP antiport | dudp c9h11n2o11p2 [mitochondrion] + dutp c9h11n2o14p3 [cytosol] -> dudp c9h11n2o11p2 [cytosol] + dutp c9h11n2o14p3 [mitochondrion] | several | - | Slc25a19 | -
DNDPt18m: dUDP transport via ADP antiport | adp c10h12n5o10p2 [mitochondrion] + dudp c9h11n2o11p2 [cytosol] -> adp c10h12n5o10p2 [cytosol] + dudp c9h11n2o11p2 [mitochondrion] | several | - | Slc25a19 | -
DNDPt46m: dTTP transport via dUDP antiport | dudp c9h11n2o11p2 [mitochondrion] + dttp c10h13n2o14p3 [cytosol] -> dudp c9h11n2o11p2 [cytosol] + dttp c10h13n2o14p3 [mitochondrion] | several | - | Slc25a19 | -
DNDPt19m: dUDP transport via ATP antiport | atp c10h12n5o13p3 [mitochondrion] + dudp c9h11n2o11p2 [cytosol] -> atp c10h12n5o13p3 [cytosol] + dudp c9h11n2o11p2 [mitochondrion] | several | - | Slc25a19 | -
DNDPt4m: dATP transport via dUDP antiport | datp c10h12n5o12p3 [cytosol] + dudp c9h11n2o11p2 [mitochondrion] -> datp c10h12n5o12p3 [mitochondrion] + dudp c9h11n2o11p2 [cytosol] | several | - | Slc25a19 | -
DNDPt52m: dCTP transport via dUDP antiport | dctp c9h12n3o13p3 [cytosol] + dudp c9h11n2o11p2 [mitochondrion] -> dctp c9h12n3o13p3 [mitochondrion] + dudp c9h11n2o11p2 [cytosol] | several | - | Slc25a19 | -
DNDPt60m: dGTP transport via dUDP antiport | dgtp c10h12n5o13p3 [cytosol] + dudp c9h11n2o11p2 [mitochondrion] -> dgtp c10h12n5o13p3 [mitochondrion] + dudp c9h11n2o11p2 [cytosol] | several | - | Slc25a19 | -
DNDPt32m: dGDP transport via ATP antiport | atp c10h12n5o13p3 [mitochondrion] + dgdp c10h12n5o10p2 [cytosol] -> atp c10h12n5o13p3 [cytosol] + dgdp c10h12n5o10p2 [mitochondrion] | several | - | Slc25a19 | -
DNDPt39m: dUTP transport via dGDP antiport | dgdp c10h12n5o10p2 [mitochondrion] + dutp c9h11n2o14p3 [cytosol] -> dgdp c10h12n5o10p2 [cytosol] + dutp c9h11n2o14p3 [mitochondrion] | several | - | Slc25a19 | -
r2425: Mitochondrial Carrier (MC) TCDB:2.A.29.16.1 | adp c10h12n5o10p2 [mitochondrion] + dgdp c10h12n5o10p2 [cytosol] -> adp c10h12n5o10p2 [cytosol] + dgdp c10h12n5o10p2 [mitochondrion] | several | - | Slc25a19 | -
DNDPt48m: dTTP transport via dGDP antiport | dgdp c10h12n5o10p2 [mitochondrion] + dttp c10h13n2o14p3 [cytosol] -> dgdp c10h12n5o10p2 [cytosol] + dttp c10h13n2o14p3 [mitochondrion] | several | - | Slc25a19 | -
DNDPt53m: dCTP transport via dGDP antiport | dctp c9h12n3o13p3 [cytosol] + dgdp c10h12n5o10p2 [mitochondrion] -> dgdp c10h12n5o10p2 [cytosol] + dctp c9h12n3o13p3 [mitochondrion] | several | - | Slc25a19 | -
DNDPt62m: dGTP transport via dGDP antiport | dgtp c10h12n5o13p3 [cytosol] + dgdp c10h12n5o10p2 [mitochondrion] -> dgdp c10h12n5o10p2 [cytosol] + dgtp c10h12n5o13p3 [mitochondrion] | several | - | Slc25a19 | -
DNDPt6m: dATP transport via dGDP antiport | datp c10h12n5o12p3 [cytosol] + dgdp c10h12n5o10p2 [mitochondrion] -> dgdp c10h12n5o10p2 [cytosol] + datp c10h12n5o12p3 [mitochondrion] | several | - | Slc25a19 | -
HMR_2116 | H+ [cytosol] + calciol; (+)-vitamin d3 [cytosol] <-> H+ [mitochondrion] + calciol; (+)-vitamin d3 [mitochondrion] | several | - | Fosl1 | -
VITD3tm: Vitamin D3 transport from mitochondria | calciol; (+)-vitamin d3 [mitochondrion] <-> calciol; (+)-vitamin d3 [cytosol] | several | - | Fosl1 | -
r1155: TCDB:2.A.1.13.5 TCDB:2.A.1.13.1 | H+ [cytosol] + 2-oxobutanoate [cytosol] -> H+ [mitochondrion] + 2-oxobutanoate [mitochondrion] | several | - | Slc16a7 or Slc16a1 | -
r1454: TCDB:2.A.1.13.5 TCDB:2.A.1.13.1 | H+ [cytosol] + 2-oxobutanoate [mitochondrion] -> H+ [mitochondrion] + 2-oxobutanoate [cytosol] | several | - | Slc16a7 or Slc16a1 | -